One subsystem of blankName (saracardoso/Metabolic_Models), a genome-scale metabolic model of Homo sapiens: 118 reactions and 107 genes.

- arachidonate + H+ + NADPH + O2 => 7-HETE + H2O + NADP+ in the cytosol. MAR00931 (EC 1.14.14.1), encoded by CYP3A43 or CYP2D6 or CYP3A5 or CYP2C18 or CYP2E1 or CYP2J2 or CYP19A1 or CYP1B1 or CYP2C9 or CYP2C8 or CYP1A1 or CYP1A2 or CYP4B1 or CYP2U1 or CYP3A4 or CYP3A7 or CYP2C19 or CYP2S1 or CYP4F11 or CYP4Z1 or CYP4F12 or CYP4X1 or CYP4F8 or CYP2B6 or CYP2F1 or CYP2A13 or CYP2A7 or CYP2A6 or CYP3A7-CYP3A51P.
- arachidonate + H+ + NADPH + O2 => 8-HETE + H2O + NADP+ in the cytosol. MAR00932 (EC 1.14.14.1), encoded by CYP3A43 or CYP2D6 or CYP3A5 or CYP2C18 or CYP2E1 or CYP2J2 or CYP19A1 or CYP1B1 or CYP2C9 or CYP2C8 or CYP1A1 or CYP1A2 or CYP4B1 or CYP2U1 or CYP3A4 or CYP3A7 or CYP2C19 or CYP2S1 or CYP4F11 or CYP4Z1 or CYP4F12 or CYP4X1 or CYP4F8 or CYP2B6 or CYP2F1 or CYP2A13 or CYP2A7 or CYP2A6 or CYP3A7-CYP3A51P.
- arachidonate + H+ + NADPH + O2 => 9-HETE + H2O + NADP+ in the cytosol. MAR00933 (EC 1.14.14.1), encoded by CYP3A43 or CYP2D6 or CYP3A5 or CYP2C18 or CYP2E1 or CYP2J2 or CYP19A1 or CYP1B1 or CYP2C9 or CYP2C8 or CYP1A1 or CYP1A2 or CYP4B1 or CYP2U1 or CYP3A4 or CYP3A7 or CYP2C19 or CYP2S1 or CYP4F11 or CYP4Z1 or CYP4F12 or CYP4X1 or CYP4F8 or CYP2B6 or CYP2F1 or CYP2A13 or CYP2A7 or CYP2A6 or CYP3A7-CYP3A51P.
- arachidonate + H+ + NADPH + O2 => 10-HETE + H2O + NADP+ in the cytosol. MAR00934 (EC 1.14.14.1), encoded by CYP3A43 or CYP2D6 or CYP3A5 or CYP2C18 or CYP2E1 or CYP2J2 or CYP19A1 or CYP1B1 or CYP2C9 or CYP2C8 or CYP1A1 or CYP1A2 or CYP4B1 or CYP2U1 or CYP3A4 or CYP3A7 or CYP2C19 or CYP2S1 or CYP4F11 or CYP4Z1 or CYP4F12 or CYP4X1 or CYP4F8 or CYP2B6 or CYP2F1 or CYP2A13 or CYP2A7 or CYP2A6 or CYP3A7-CYP3A51P. Closed in the default model.
- arachidonate + H+ + NADPH + O2 => 11-HETE + H2O + NADP+ in the cytosol. MAR00935 (EC 1.14.14.1), encoded by CYP3A43 or CYP2D6 or CYP3A5 or CYP2C18 or CYP2E1 or CYP2J2 or CYP19A1 or CYP1B1 or CYP2C9 or CYP2C8 or CYP1A1 or CYP1A2 or CYP4B1 or CYP2U1 or CYP3A4 or CYP3A7 or CYP2C19 or CYP2S1 or CYP4F11 or CYP4Z1 or CYP4F12 or CYP4X1 or CYP4F8 or CYP2B6 or CYP2F1 or CYP2A13 or CYP2A7 or CYP2A6 or CYP3A7-CYP3A51P.
- arachidonate + H+ + NADPH + O2 => 13-HETE + H2O + NADP+ in the cytosol. MAR00936 (EC 1.14.14.1), encoded by CYP3A43 or CYP2D6 or CYP3A5 or CYP2C18 or CYP2E1 or CYP2J2 or CYP19A1 or CYP1B1 or CYP2C9 or CYP2C8 or CYP1A1 or CYP1A2 or CYP4B1 or CYP2U1 or CYP3A4 or CYP3A7 or CYP2C19 or CYP2S1 or CYP4F11 or CYP4Z1 or CYP4F12 or CYP4X1 or CYP4F8 or CYP2B6 or CYP2F1 or CYP2A13 or CYP2A7 or CYP2A6 or CYP3A7-CYP3A51P.
- arachidonate + H+ + NADPH + O2 => 16(R)-HETE + H2O + NADP+ in the cytosol. MAR00937 (EC 1.14.14.1), encoded by CYP3A43 or CYP2D6 or CYP3A5 or CYP2C18 or CYP2E1 or CYP2J2 or CYP19A1 or CYP1B1 or CYP2C9 or CYP2C8 or CYP1A1 or CYP1A2 or CYP4B1 or CYP2U1 or CYP3A4 or CYP3A7 or CYP2C19 or CYP2S1 or CYP4F11 or CYP4Z1 or CYP4F12 or CYP4X1 or CYP4F8 or CYP2B6 or CYP2F1 or CYP2A13 or CYP2A7 or CYP2A6.
- arachidonate + H+ + NADPH + O2 => 17-HETE + H2O + NADP+ in the cytosol. MAR00938 (EC 1.14.14.1), encoded by CYP3A43 or CYP2D6 or CYP3A5 or CYP2C18 or CYP2E1 or CYP2J2 or CYP19A1 or CYP1B1 or CYP2C9 or CYP2C8 or CYP1A1 or CYP1A2 or CYP4B1 or CYP2U1 or CYP3A4 or CYP3A7 or CYP2C19 or CYP2S1 or CYP4F11 or CYP4Z1 or CYP4F12 or CYP4X1 or CYP4F8 or CYP2B6 or CYP2F1 or CYP2A13 or CYP2A7 or CYP2A6 or CYP3A7-CYP3A51P.
- arachidonate + H+ + NADPH + O2 => 18-HETE + H2O + NADP+ in the cytosol. MAR00939 (EC 1.14.14.1), encoded by CYP3A43 or CYP2D6 or CYP3A5 or CYP2C18 or CYP2E1 or CYP2J2 or CYP19A1 or CYP1B1 or CYP2C9 or CYP2C8 or CYP1A1 or CYP1A2 or CYP4B1 or CYP2U1 or CYP3A4 or CYP3A7 or CYP2C19 or CYP2S1 or CYP4F11 or CYP4Z1 or CYP4F12 or CYP4X1 or CYP4F8 or CYP2B6 or CYP2F1 or CYP2A13 or CYP2A7 or CYP2A6 or CYP3A7-CYP3A51P.
- arachidonate + H+ + NADPH + O2 => 19(S)-HETE + H2O + NADP+ in the cytosol. MAR00940 (EC 1.14.14.1), encoded by CYP3A43 or CYP2D6 or CYP3A5 or CYP2C18 or CYP2E1 or CYP2J2 or CYP19A1 or CYP1B1 or CYP2C9 or CYP2C8 or CYP1A1 or CYP1A2 or CYP4B1 or CYP2U1 or CYP3A4 or CYP3A7 or CYP2C19 or CYP2S1 or CYP4F11 or CYP4Z1 or CYP4F12 or CYP4X1 or CYP4F8 or CYP2B6 or CYP2F1 or CYP2A13 or CYP2A7 or CYP2A6.
- arachidonate + H+ + NADPH + O2 => 20-hydroxy-arachidonate + H2O + NADP+ in the cytosol. MAR00941 (EC 1.14.15.3), encoded by CYP4A22 or CYP4A11. Closed in the default model.
- arachidonate + H+ + NADPH + O2 => 5,6-EET + H2O + NADP+ in the cytosol. MAR00942 (EC 1.14.14.1), encoded by CYP3A43 or CYP2D6 or CYP3A5 or CYP2C18 or CYP2E1 or CYP2J2 or CYP19A1 or CYP1B1 or CYP2C9 or CYP2C8 or CYP1A1 or CYP1A2 or CYP4B1 or CYP2U1 or CYP3A4 or CYP3A7 or CYP2C19 or CYP2S1 or CYP4F11 or CYP4Z1 or CYP4F12 or CYP4X1 or CYP4F8 or CYP2B6 or CYP2F1 or CYP2A13 or CYP2A7 or CYP2A6. Closed in the default model.
- 5,6-EET + H2O => 5,6-DHET in the cytosol. MAR00945 (EC 3.3.2.9, 3.3.2.10), encoded by EPHX2 or EPHX1.
- arachidonate + FADH2 + O2 => 5,6-EET + FAD + H2O in the cytosol. MAR00943 (EC 1.14.14.1), encoded by CYP3A43 or CYP2D6 or CYP3A5 or CYP2C18 or CYP2E1 or CYP2J2 or CYP19A1 or CYP1B1 or CYP2C9 or CYP2C8 or CYP1A1 or CYP1A2 or CYP4B1 or CYP2U1 or CYP3A4 or CYP3A7 or CYP2C19 or CYP2S1 or CYP4F11 or CYP4Z1 or CYP4F12 or CYP4X1 or CYP4F8 or CYP2B6 or CYP2F1 or CYP2A13 or CYP2A7 or CYP2A6 or CYP3A7-CYP3A51P. PMID 8651708.
- arachidonate + FADH2 + O2 => 5,6-EET + FAD + H2O in the endoplasmic reticulum. MAR00944 (EC 1.14.14.1), encoded by CYP3A43 or CYP2D6 or CYP3A5 or CYP2C18 or CYP2E1 or CYP2J2 or CYP19A1 or CYP1B1 or CYP2C9 or CYP2C8 or CYP1A1 or CYP1A2 or CYP4B1 or CYP2U1 or CYP3A4 or CYP3A7 or CYP2C19 or CYP2S1 or CYP4F11 or CYP4Z1 or CYP4F12 or CYP4X1 or CYP4F8 or CYP2B6 or CYP2F1 or CYP2A13 or CYP2A7 or CYP2A6 or CYP3A7-CYP3A51P. PMID 8651708.
- arachidonate + H+ + NADPH + O2 => 8,9-EET + H2O + NADP+ in the cytosol. MAR00946 (EC 1.14.14.1), encoded by CYP3A43 or CYP2D6 or CYP3A5 or CYP2C18 or CYP2E1 or CYP2J2 or CYP19A1 or CYP1B1 or CYP2C9 or CYP2C8 or CYP1A1 or CYP1A2 or CYP4B1 or CYP2U1 or CYP3A4 or CYP3A7 or CYP2C19 or CYP2S1 or CYP4F11 or CYP4Z1 or CYP4F12 or CYP4X1 or CYP4F8 or CYP2B6 or CYP2F1 or CYP2A13 or CYP2A7 or CYP2A6. Closed in the default model.
- 8,9-EET + H2O => 8,9-DHET in the cytosol. MAR00949 (EC 3.3.2.9, 3.3.2.10), encoded by EPHX2 or EPHX1.
- arachidonate + FADH2 + O2 => 8,9-EET + FAD + H2O in the cytosol. MAR00947 (EC 1.14.14.1), encoded by CYP3A43 or CYP2D6 or CYP3A5 or CYP2C18 or CYP2E1 or CYP2J2 or CYP19A1 or CYP1B1 or CYP2C9 or CYP2C8 or CYP1A1 or CYP1A2 or CYP4B1 or CYP2U1 or CYP3A4 or CYP3A7 or CYP2C19 or CYP2S1 or CYP4F11 or CYP4Z1 or CYP4F12 or CYP4X1 or CYP4F8 or CYP2B6 or CYP2F1 or CYP2A13 or CYP2A7 or CYP2A6 or CYP3A7-CYP3A51P. PMID 8651708.
- arachidonate + FADH2 + O2 => 8,9-EET + FAD + H2O in the endoplasmic reticulum. MAR00948 (EC 1.14.14.1), encoded by CYP3A43 or CYP2D6 or CYP3A5 or CYP2C18 or CYP2E1 or CYP2J2 or CYP19A1 or CYP1B1 or CYP2C9 or CYP2C8 or CYP1A1 or CYP1A2 or CYP4B1 or CYP2U1 or CYP3A4 or CYP3A7 or CYP2C19 or CYP2S1 or CYP4F11 or CYP4Z1 or CYP4F12 or CYP4X1 or CYP4F8 or CYP2B6 or CYP2F1 or CYP2A13 or CYP2A7 or CYP2A6 or CYP3A7-CYP3A51P. PMID 8651708.
- arachidonate + H+ + NADPH + O2 => 11,12-EET + H2O + NADP+ in the cytosol. MAR00950 (EC 1.14.14.1), encoded by CYP3A43 or CYP2D6 or CYP3A5 or CYP2C18 or CYP2E1 or CYP2J2 or CYP19A1 or CYP1B1 or CYP2C9 or CYP2C8 or CYP1A1 or CYP1A2 or CYP4B1 or CYP2U1 or CYP3A4 or CYP3A7 or CYP2C19 or CYP2S1 or CYP4F11 or CYP4Z1 or CYP4F12 or CYP4X1 or CYP4F8 or CYP2B6 or CYP2F1 or CYP2A13 or CYP2A7 or CYP2A6. Closed in the default model.
- 11,12-EET + H2O => 11,12-DHET in the cytosol. MAR00953 (EC 3.3.2.9, 3.3.2.10), encoded by EPHX2 or EPHX1.
- 11,12-EET + ATP + CoA + 2 H2O + NAD+ + O2 => 9,10-epoxy-(6Z,12Z)-octadecadienoic acid + acetyl-CoA + AMP + H2O2 + NADH + PPi in the cytosol. MAR01065 (EC 1.1.1.35, 1.3.3.6, 2.3.1.154, 2.3.1.16, 3.1.2.2, 4.2.1.17, 5.1.99.4, 6.2.1.-), encoded by ACAA1 or HSD17B10 or HADHA or ACOX3 or ACOT7 or ACOT8 or ACOT2 or ECHS1 or SLC27A1 or HSD17B4 or BAAT or HADHB or HADH or SLC27A2 or SLC27A3 or AASDH or ACOX1 or ACSF2 or SLC27A4 or ACAA2 or ACSF3 or ACOT4 or ACOT1 or AMACR.
- 9,10-epoxy-(6Z,12Z)-octadecadienoic acid + ATP + CoA + 2 H2O + NAD+ + O2 => 7,8-epoxy-(4Z,10Z)-hexadecadienoic acid + acetyl-CoA + AMP + 2 H+ + H2O2 + NADH + PPi in the cytosol. MAR01066 (EC 1.1.1.35, 1.3.3.6, 2.3.1.154, 2.3.1.16, 3.1.2.2, 4.2.1.17, 5.1.99.4, 6.2.1.-), encoded by ACAA1 or HSD17B10 or HADHA or ACOX3 or ACOT7 or ACOT8 or ACOT2 or ECHS1 or SLC27A1 or HSD17B4 or BAAT or HADHB or HADH or SLC27A2 or SLC27A3 or AASDH or ACOX1 or ACSF2 or SLC27A4 or ACAA2 or ACSF3 or ACOT4 or ACOT1 or AMACR.
- 7,8-epoxy-(4Z,10Z)-hexadecadienoic acid + ATP + CoA + 2 H2O + NAD+ + O2 => 5,6-epoxy-(8Z)-tetradecenoic acid + acetyl-CoA + AMP + H2O2 + NADH + PPi in the cytosol. MAR01067 (EC 1.1.1.35, 1.3.3.6, 2.3.1.154, 2.3.1.16, 3.1.2.2, 4.2.1.17, 5.1.99.4, 6.2.1.-), encoded by ACAA1 or HSD17B10 or HADHA or ACOX3 or ACOT7 or ACOT8 or ACOT2 or ECHS1 or SLC27A1 or HSD17B4 or BAAT or HADHB or HADH or SLC27A2 or SLC27A3 or AASDH or ACOX1 or ACSF2 or SLC27A4 or ACAA2 or ACSF3 or ACOT4 or ACOT1 or AMACR.
- arachidonate + FADH2 + O2 => 11,12-EET + FAD + H2O in the cytosol. MAR00951 (EC 1.14.14.1), encoded by CYP3A43 or CYP2D6 or CYP3A5 or CYP2C18 or CYP2E1 or CYP2J2 or CYP19A1 or CYP1B1 or CYP2C9 or CYP2C8 or CYP1A1 or CYP1A2 or CYP4B1 or CYP2U1 or CYP3A4 or CYP3A7 or CYP2C19 or CYP2S1 or CYP4F11 or CYP4Z1 or CYP4F12 or CYP4X1 or CYP4F8 or CYP2B6 or CYP2F1 or CYP2A13 or CYP2A7 or CYP2A6 or CYP3A7-CYP3A51P. PMID 8651708.
- arachidonate + H+ + NADPH + O2 => 14,15-EET + H2O + NADP+ in the cytosol. MAR00954 (EC 1.14.14.1), encoded by CYP3A43 or CYP2D6 or CYP3A5 or CYP2C18 or CYP2E1 or CYP2J2 or CYP19A1 or CYP1B1 or CYP2C9 or CYP2C8 or CYP1A1 or CYP1A2 or CYP4B1 or CYP2U1 or CYP3A4 or CYP3A7 or CYP2C19 or CYP2S1 or CYP4F11 or CYP4Z1 or CYP4F12 or CYP4X1 or CYP4F8 or CYP2B6 or CYP2F1 or CYP2A13 or CYP2A7 or CYP2A6. Closed in the default model.
- 14,15-EET + H2O => 14,15-DHET in the cytosol. MAR00957 (EC 3.3.2.9, 3.3.2.10), encoded by EPHX2 or EPHX1.
- 14,15-EET + ATP + CoA + 2 H2O + NAD+ + O2 => 12,13-epoxy-(6Z,9Z)-octadecadienoic acid + acetyl-CoA + AMP + H2O2 + NADH + PPi in the cytosol. MAR01068 (EC 1.1.1.35, 1.3.3.6, 2.3.1.154, 2.3.1.16, 3.1.2.2, 4.2.1.17, 5.1.99.4, 6.2.1.-), encoded by ACAA1 or HSD17B10 or HADHA or ACOX3 or ACOT7 or ACOT8 or ACOT2 or ECHS1 or SLC27A1 or HSD17B4 or BAAT or HADHB or HADH or SLC27A2 or SLC27A3 or AASDH or ACOX1 or ACSF2 or SLC27A4 or ACAA2 or ACSF3 or ACOT4 or ACOT1 or AMACR.
- 12,13-epoxy-(6Z,9Z)-octadecadienoic acid + ATP + CoA + 2 H2O + NAD+ + O2 => 10,11-epoxy-(4Z,7Z)-hexadecadienoic acid + acetyl-CoA + AMP + 2 H+ + H2O2 + NADH + PPi in the cytosol. MAR01069 (EC 1.1.1.35, 1.3.3.6, 2.3.1.154, 2.3.1.16, 3.1.2.2, 4.2.1.17, 5.1.99.4, 6.2.1.-), encoded by ACAA1 or HSD17B10 or HADHA or ACOX3 or ACOT7 or ACOT8 or ACOT2 or ECHS1 or SLC27A1 or HSD17B4 or BAAT or HADHB or HADH or SLC27A2 or SLC27A3 or AASDH or ACOX1 or ACSF2 or SLC27A4 or ACAA2 or ACSF3 or ACOT4 or ACOT1 or AMACR.
- 10,11-epoxy-(4Z,7Z)-hexadecadienoic acid + ATP + CoA + H+ + 2 H2O + NAD+ + O2 => 8,9-epoxy-(5Z)-tetradecenoic acid + acetyl-CoA + AMP + H2O2 + NADH + PPi in the cytosol. MAR01070 (EC 1.1.1.35, 1.3.3.6, 2.3.1.154, 2.3.1.16, 3.1.2.2, 4.2.1.17, 5.1.99.4, 6.2.1.-), encoded by ACAA1 or HSD17B10 or HADHA or ACOX3 or ACOT7 or ACOT8 or ACOT2 or ECHS1 or SLC27A1 or HSD17B4 or BAAT or HADHB or HADH or SLC27A2 or SLC27A3 or AASDH or ACOX1 or ACSF2 or SLC27A4 or ACAA2 or ACSF3 or ACOT4 or ACOT1 or AMACR.
- arachidonate + FADH2 + O2 => 14,15-EET + FAD + H2O in the cytosol. MAR00955 (EC 1.14.14.1), encoded by CYP3A43 or CYP2D6 or CYP3A5 or CYP2C18 or CYP2E1 or CYP2J2 or CYP19A1 or CYP1B1 or CYP2C9 or CYP2C8 or CYP1A1 or CYP1A2 or CYP4B1 or CYP2U1 or CYP3A4 or CYP3A7 or CYP2C19 or CYP2S1 or CYP4F11 or CYP4Z1 or CYP4F12 or CYP4X1 or CYP4F8 or CYP2B6 or CYP2F1 or CYP2A13 or CYP2A7 or CYP2A6 or CYP3A7-CYP3A51P. PMID 8651708.
- arachidonate + FADH2 + O2 => 14,15-EET + FAD + H2O in the endoplasmic reticulum. MAR00956 (EC 1.14.14.1), encoded by CYP3A43 or CYP2D6 or CYP3A5 or CYP2C18 or CYP2E1 or CYP2J2 or CYP19A1 or CYP1B1 or CYP2C9 or CYP2C8 or CYP1A1 or CYP1A2 or CYP4B1 or CYP2U1 or CYP3A4 or CYP3A7 or CYP2C19 or CYP2S1 or CYP4F11 or CYP4Z1 or CYP4F12 or CYP4X1 or CYP4F8 or CYP2B6 or CYP2F1 or CYP2A13 or CYP2A7 or CYP2A6 or CYP3A7-CYP3A51P. PMID 8651708.
- arachidonate + O2 => 5(S)-HPETE in the cytosol. MAR00958 (EC 1.13.11.34), encoded by ALOX5. PMID 3118366, 3164719, 3006030. Closed in the default model.
- 5(S)-HPETE => H2O + leukotriene A4 in the cytosol. MAR00959 (EC 1.13.11.34), encoded by ALOX5. PMID 3164719, 3118366, 3006030. Closed in the default model.
- 5(S)-HPETE + 2 GSH => 5(S)-HETE + GSSG + H2O in the cytosol. MAR00960 (EC 1.11.1.9), encoded by GPX7 or PRDX6 or GPX8 or GPX4 or GPX2 or GPX6 or GPX3 or GPX5 or GPX1. Closed in the default model.
- 5(S)-HETE + 2 H+ + O2 => H2O + leukotriene B4 in the cytosol. MAR00961 (EC 1.13.11.31), encoded by ALOX12. PMID 1326548, 7929234. Closed in the default model.
- leukotriene B4 + NADP+ <=> 5-oxo-12-HETE + H+ + NADPH in the cytosol. Carbonyl Reductase (NADPH) (EC 1.1.1.184), encoded by CBR1 or CBR3. PMID 1326548, 7929234.
- 5-oxo-12-HETE <=> 5-oxo-6-trans-LTB4 in the cytosol. MAR00979, no gene assigned. PMID 1326548, 7929234.
- H+ + leukotriene B4 + NADPH + O2 => 5,12,20-TriHETE + H2O + NADP+ in the cytosol. Leukotriene-B4 20-Monooxygenase (EC 1.14.13.30), no gene assigned. PMID 10224163, 2377602, 9837935.
- 5(S)-HETE + H+ + NADPH + O2 => 20-hydroxy-5S-HETE + H2O + NADP+ in the cytosol. MAR00969 (EC 1.14.13.30), encoded by CYP4F11 or CYP4F22 or CYP4F2 or CYP4F8 or CYP4F3. PMID 7929234, 1326548.
- 5(S)-HETE + 2 H+ + O2 => 5,15-DiHETE + H2O in the cytosol. MAR00971 (EC 1.13.11.34), encoded by ALOX5. PMID 1326548, 7929234.
- 5(S)-HETE + NADP+ => 5-oxo-ETE + H+ + NADPH in the cytosol. MAR00973 (EC 1.1.1.184), encoded by DHRS4 or CBR1 or CBR3. PMID 1326548, 7929234. Closed in the default model.
- 5-oxo-ETE + 2 H+ + O2 => 5-oxo-12-HETE + H2O in the cytosol. MAR00976 (EC 1.13.11.31), encoded by ALOX12. PMID 7929234, 1326548. Closed in the default model.
- 2 5-oxo-ETE + O2 => 2 5-oxo-12-HETE in the cytosol. Arachidonate 12-Lipoxygenase (EC 1.13.11.31), encoded by ALOX12. PMID 1326548, 7929234. Closed in the default model.
- 5(S)-HPETE + 2 GSH => 5(S)-HETE + GSSG + H2O in the mitochondria. MAR00963 (EC 1.11.1.9), encoded by GPX7 or PRDX6 or GPX8 or GPX4 or GPX2 or GPX6 or GPX3 or GPX5 or GPX1.
- 5(S)-HETE + 2 H+ + O2 => H2O + leukotriene B4 in the mitochondria. MAR00964 (EC 1.13.11.31), encoded by ALOX12. PMID 1326548, 7929234. Closed in the default model.
- leukotriene B4 + NADP+ <=> H+ + NADPH + 5-oxo-12-HETE in the mitochondria. Carbonyl Reductase (NADPH) (EC 1.1.1.184), encoded by DHRS4. PMID 1326548, 7929234.
- 5(S)-HETE + NADP+ <=> H+ + NADPH + 5-oxo-ETE in the mitochondria. Carbonyl Reductase (NADPH) (EC 1.1.1.184), encoded by DHRS4. PMID 1326548, 7929234.
- O2 + 2 5-oxo-ETE => 2 5-oxo-12-HETE in the mitochondria. Arachidonate 12-Lipoxygenase (EC 1.13.11.31), no gene assigned. PMID 1326548, 7929234.
- 5(S)-HETE + 2 H+ + O2 => H2O + leukotriene B4 in the endoplasmic reticulum. MAR00967 (EC 1.13.11.31), encoded by ALOX12. PMID 1326548, 7929234. Closed in the default model.
- 5,12-DiHETE + NADP+ => 5-oxo-12-HETE + H+ + NADPH in the cytosol. MAR00980 (EC 1.1.1.184), encoded by DHRS4 or CBR1 or CBR3. PMID 7929234, 1326548. Closed in the default model.
- 5,12-DiHETE + H+ + NADPH + O2 => 5,12,20-TriHETE + H2O + NADP+ in the cytosol. MAR00981 (EC 1.14.13.30), encoded by CYP4F11 or CYP4F22 or CYP4F2 or CYP4F8 or CYP4F3. PMID 9837935, 2377602, 10224163. Closed in the default model.
- arachidonate + O2 => 15(S)-HPETE in the cytosol. MAR00983 (EC 1.13.11.33), encoded by ALOX15 or ALOX15B. Closed in the default model.
- 15(S)-HPETE <=> 15H-11,12-EETA in the cytosol. MAR00991 (EC 1.14.14.1), encoded by CYP3A43 or CYP2D6 or CYP3A5 or CYP2C18 or CYP2E1 or CYP2J2 or CYP19A1 or CYP1B1 or CYP2C9 or CYP2C8 or CYP1A1 or CYP1A2 or CYP4B1 or CYP2U1 or CYP3A4 or CYP3A7 or CYP2C19 or CYP2S1 or CYP4F11 or CYP4Z1 or CYP4F12 or CYP4X1 or CYP4F8 or CYP2B6 or CYP2F1 or CYP2A13 or CYP2A7 or CYP2A6.
- 11,12,15-THETA <=> 15H-11,12-EETA + H2O in the cytosol. MAR00992 (EC 1.14.14.1), encoded by CYP3A43 or CYP2D6 or CYP3A5 or CYP2C18 or CYP2E1 or CYP2J2 or CYP19A1 or CYP1B1 or CYP2C9 or CYP2C8 or CYP1A1 or CYP1A2 or CYP4B1 or CYP2U1 or CYP3A4 or CYP3A7 or CYP2C19 or CYP2S1 or CYP4F11 or CYP4Z1 or CYP4F12 or CYP4X1 or CYP4F8 or CYP2B6 or CYP2F1 or CYP2A13 or CYP2A7 or CYP2A6.
- 11h-14,15-EETA <=> 15(S)-HPETE in the cytosol. MAR00993 (EC 1.14.14.1), encoded by CYP3A43 or CYP2D6 or CYP3A5 or CYP2C18 or CYP2E1 or CYP2J2 or CYP19A1 or CYP1B1 or CYP2C9 or CYP2C8 or CYP1A1 or CYP1A2 or CYP4B1 or CYP2U1 or CYP3A4 or CYP3A7 or CYP2C19 or CYP2S1 or CYP4F11 or CYP4Z1 or CYP4F12 or CYP4X1 or CYP4F8 or CYP2B6 or CYP2F1 or CYP2A13 or CYP2A7 or CYP2A6.
- 14,15-DiHETE <=> 15(S)-HPETE in the cytosol. MAR01010 (EC 1.13.11.31), encoded by ALOX12. PMID 10224163.
- 15(S)-HPETE + O2 => 5,6-epoxytetraene + H2O2 in the cytosol. MAR01015 (EC 1.13.11.34), encoded by ALOX5. PMID 9870464, 11323741. Closed in the default model.
- 5,6-epoxytetraene + H2O => lipoxin B4 in the cytosol. MAR01020 (EC 3.3.2.9, 3.3.2.10), encoded by EPHX2 or EPHX1. PMID 11323741, 9870464. Closed in the default model.
- 5,6-epoxytetraene + H2O => lipoxin A4 in the cytosol. MAR01025 (EC 3.3.2.9, 3.3.2.10), encoded by EPHX2 or EPHX1. PMID 9870464, 11323741. Closed in the default model.
- arachidonate + O2 => 15(S)-HPETE in the nucleus. MAR00985 (EC 1.13.11.33), encoded by ALOX15 or ALOX15B. Closed in the default model.
- 15(S)-HPETE + O2 => 5,6-epoxytetraene + H2O2 in the nucleus. MAR01016 (EC 1.13.11.34), encoded by ALOX5. PMID 9870464, 11323741. Closed in the default model.
- 5,6-epoxytetraene + H2O => lipoxin B4 in the nucleus. MAR01021 (EC 3.3.2.9, 3.3.2.10), encoded by EPHX2 or EPHX1. PMID 11323741, 9870464. Closed in the default model.
- 5,6-epoxytetraene + H2O <=> lipoxin A4 in the nucleus. MAR01026 (EC 3.3.2.9, 3.3.2.10), encoded by EPHX2 or EPHX1. PMID 9870464, 11323741.
- arachidonate + O2 => 15(S)-HPETE in the endoplasmic reticulum. MAR00986 (EC 1.13.11.33), encoded by ALOX15 or ALOX15B.
- 15(S)-HPETE + O2 => 5,6-epoxytetraene + H2O2 in the endoplasmic reticulum. MAR01017 (EC 1.13.11.34), encoded by ALOX5. PMID 9870464, 11323741.
- 5,6-epoxytetraene + H2O <=> lipoxin B4 in the endoplasmic reticulum. MAR01022 (EC 3.3.2.9, 3.3.2.10), encoded by EPHX2 or EPHX1. PMID 11323741, 9870464.
- 5,6-epoxytetraene + H2O <=> lipoxin A4 in the endoplasmic reticulum. MAR01027 (EC 3.3.2.9, 3.3.2.10), encoded by EPHX2 or EPHX1. PMID 9870464, 11323741.
- 11,14,15-THETA <=> 11h-14,15-EETA + H2O in the cytosol. MAR00994 (EC 1.14.14.1), encoded by CYP3A43 or CYP2D6 or CYP3A5 or CYP2C18 or CYP2E1 or CYP2J2 or CYP19A1 or CYP1B1 or CYP2C9 or CYP2C8 or CYP1A1 or CYP1A2 or CYP4B1 or CYP2U1 or CYP3A4 or CYP3A7 or CYP2C19 or CYP2S1 or CYP4F11 or CYP4Z1 or CYP4F12 or CYP4X1 or CYP4F8 or CYP2B6 or CYP2F1 or CYP2A13 or CYP2A7 or CYP2A6.
- arachidonate + H+ + NADPH + O2 => 15(R)-HETE + H2O + NADP+ in the cytosol. MAR00995 (EC 1.14.99.1), encoded by PTGS2 or PTGS1.
- 15(R)-HETE + O2 => (5S,6S)-epoxy-(15R)-hydroxy-ETE + H2O in the cytosol. MAR00998 (EC 1.13.11.34), encoded by ALOX5. PMID 11323741, 11323741, 9870464.
- (5S,6S)-epoxy-(15R)-hydroxy-ETE + H2O <=> 15-epi-lipoxin A4 in the cytosol. MAR01002 (EC 3.3.2.9, 3.3.2.10), encoded by EPHX2 or EPHX1. PMID 11323741, 9870464, 11323741.
- (5S,6S)-epoxy-(15R)-hydroxy-ETE + H2O <=> 15-epi-lipoxin B4 in the cytosol. MAR01006 (EC 3.3.2.9, 3.3.2.10), encoded by EPHX2 or EPHX1. PMID 11323741, 11323741, 9870464.
- arachidonate + H+ + NADPH + O2 => 15(R)-HETE + H2O + NADP+ in the endoplasmic reticulum. MAR00997 (EC 1.14.99.1), encoded by PTGS2 or PTGS1.
- 15(R)-HETE + O2 => (5S,6S)-epoxy-(15R)-hydroxy-ETE + H2O in the endoplasmic reticulum. MAR01000 (EC 1.13.11.34), encoded by ALOX5. PMID 11323741, 11323741, 9870464.
- (5S,6S)-epoxy-(15R)-hydroxy-ETE + H2O <=> 15-epi-lipoxin A4 in the endoplasmic reticulum. MAR01004 (EC 3.3.2.9, 3.3.2.10), encoded by EPHX2 or EPHX1. PMID 11323741, 9870464, 11323741.
- (5S,6S)-epoxy-(15R)-hydroxy-ETE + H2O <=> 15-epi-lipoxin B4 in the endoplasmic reticulum. MAR01008 (EC 3.3.2.9, 3.3.2.10), encoded by EPHX2 or EPHX1. PMID 11323741, 11323741, 9870464.
- 14,15-DiHETE => 15(S)-HPETE in the nucleus. MAR01011 (EC 1.13.11.31), encoded by ALOX12. PMID 10224163. Closed in the default model.
- 14,15-DiHETE + 2 H+ + O2 => H2O + lipoxin B4 in the cytosol. MAR01013 (EC 1.13.11.34), encoded by ALOX5. PMID 9870464, 11323741. Closed in the default model.
- 14,15-DiHETE + 2 H+ + O2 => H2O + lipoxin B4 in the nucleus. MAR01014 (EC 1.13.11.34), encoded by ALOX5. PMID 9870464, 11323741. Closed in the default model.
- arachidonate + O2 => 12(S)-HPETE in the cytosol. MAR01029 (EC 1.13.11.31), encoded by ALOX12. Closed in the default model.
- 12(S)-HPETE + 2 GSH => 12(S)-HETE + GSSG + H2O in the cytosol. MAR01037 (EC 1.13.11.31), encoded by ALOX12.
- 12(S)-HETE + NADP+ => 12-oxoETE + H+ + NADPH in the cytosol. MAR01040, no gene assigned.
- 12(S)-HETE + H+ + NADPH + O2 => 12,20-diHETE + H2O + NADP+ in the cytosol. MAR01071 (EC 1.14.13.30), encoded by CYP4F11 or CYP4F22 or CYP4F2 or CYP4F8 or CYP4F3. PMID 3040745.
- 12(S)-HETE + 2 H+ + O2 => 11,12-dihydroxy-(5E,7E,9E,14Z)-eicosatetraenoate + H2O in the cytosol. MAR01073 (EC 1.13.11.31), encoded by ALOX12.
- 12(S)-HETE + H+ + NADH <=> 12-hetre + NAD+ in the cytosol. MAR01074 (EC 1.3.1.-), encoded by PTGR1 or HSD17B12 or TECRL.
- 12(S)-HETE + 2 H+ + O2 => H2O + leukotriene B4 in the cytosol. MAR01075 (EC 1.13.11.34), encoded by ALOX5. PMID 9837935, 2377602, 10224163. Closed in the default model.
- 12(S)-HPETE <=> hepoxilin B3 in the cytosol. MAR01041 (EC 5.4.4.-), no gene assigned.
- H2O + hepoxilin B3 <=> trioxilin B3 in the cytosol. MAR01042, no gene assigned.
- 12(S)-HPETE <=> hepoxilin A3 in the cytosol. MAR01043 (EC 1.11.1.9), encoded by GPX7 or PRDX6 or GPX8 or GPX4 or GPX2 or GPX6 or GPX3 or GPX5 or GPX1. PMID 9837935, 3942774, 2377602, 10224163.
- GSH + hepoxilin A3 <=> hepoxilin A3-c in the cytosol. MAR01050 (EC 2.5.1.18), encoded by MGST1 or GSTO2 or GSTP1 or MGST2 or GSTT2 or GSTZ1 or GSTT2B or GSTM1 or GSTM5 or GSTM3 or MGST3 or PTGES or GSTO1 or HPGDS or GSTM4 or GSTA4 or GSTA3 or GSTA5 or GSTK1 or GSTM2 or GSTA1 or GSTA2. PMID 9755286.
- H2O + hepoxilin A3 <=> trioxilin A3 in the cytosol. MAR01055 (EC 3.3.2.9, 3.3.2.10), encoded by EPHX2 or EPHX1. PMID 3942774.
- H+ + hepoxilin A3 + NADPH + O2 => 20-OH-hepoxilin A3 + H2O + NADP+ in the cytosol. MAR01059 (EC 1.14.13.30), encoded by CYP4F11 or CYP4F22 or CYP4F2 or CYP4F8 or CYP4F3. PMID 9837935, 2377602, 10224163.
- arachidonate + O2 => 12(S)-HPETE in the extracellular. MAR01030 (EC 1.13.11.31), encoded by ALOX12. Closed in the default model.
- 12(S)-HPETE <=> hepoxilin A3 in the extracellular. MAR01045 (EC 1.11.1.9), encoded by GPX7 or PRDX6 or GPX8 or GPX4 or GPX2 or GPX6 or GPX3 or GPX5 or GPX1. PMID 9837935, 3942774, 2377602, 10224163.
- arachidonate + O2 => 12(S)-HPETE in the endoplasmic reticulum. MAR01033 (EC 1.13.11.31), encoded by ALOX12.
- 12(S)-HPETE + 2 GSH => 12(S)-HETE + GSSG + H2O in the endoplasmic reticulum. MAR01039 (EC 1.13.11.31), encoded by ALOX12.
- 12(S)-HETE + H+ + NADPH + O2 => 12,20-diHETE + H2O + NADP+ in the endoplasmic reticulum. MAR01072 (EC 1.14.13.30), encoded by CYP4F11 or CYP4F22 or CYP4F2 or CYP4F8 or CYP4F3. PMID 3040745.
- 12(S)-HETE + 2 H+ + O2 => H2O + leukotriene B4 in the endoplasmic reticulum. MAR01077 (EC 1.13.11.34), encoded by ALOX5. PMID 9837935, 2377602, 10224163. Closed in the default model.
- 12(S)-HPETE <=> hepoxilin A3 in the endoplasmic reticulum. MAR01049 (EC 1.11.1.9), encoded by GPX7 or PRDX6 or GPX8 or GPX4 or GPX2 or GPX6 or GPX3 or GPX5 or GPX1. PMID 9837935, 3942774, 2377602, 10224163.
- H2O + hepoxilin A3 <=> trioxilin A3 in the endoplasmic reticulum. MAR01057 (EC 3.3.2.9, 3.3.2.10), encoded by EPHX2 or EPHX1. PMID 3942774.
- H+ + hepoxilin A3 + NADPH + O2 => 20-OH-hepoxilin A3 + H2O + NADP+ in the endoplasmic reticulum. MAR01061 (EC 1.14.13.30), encoded by CYP4F11 or CYP4F22 or CYP4F2 or CYP4F8 or CYP4F3. PMID 9837935, 2377602, 10224163.
- arachidonate + O2 => 8(S)-HPETE in the cytosol. MAR01062 (EC 1.13.11.31), encoded by ALOX12.
- 8(S)-HPETE + 2 GSH => 8(S)-HETE + GSSG + H2O in the cytosol. MAR01063 (EC 1.13.11.31), encoded by ALOX12.
- arachidonate + O2 => (11R)-HPETE in the cytosol. MAR01064 (EC 1.13.11.31), encoded by ALOX12.
- arachidonyl-CoA + H2O => arachidonate + CoA + H+ in the peroxisome. MAR03015 (EC 3.1.2.2, 3.1.2.22), encoded by ACOT7 or ACOT2 or PPT1 or BAAT or ACOT4 or ACOT1 or ACOT6 or PPT2 or EGFL8. PMID 10092594, 6151837. Closed in the default model.
- arachidonate + O2 => 15(S)-HPETE in the peroxisome. MAR00987 (EC 1.13.11.33), encoded by ALOX15 or ALOX15B.
- 15(S)-HPETE + O2 => 5,6-epoxytetraene + H2O2 in the peroxisome. MAR01018 (EC 1.13.11.34), encoded by ALOX5. PMID 9870464, 11323741.
- 5,6-epoxytetraene + H2O <=> lipoxin B4 in the peroxisome. MAR01023 (EC 3.3.2.9, 3.3.2.10), encoded by EPHX2 or EPHX1. PMID 11323741, 9870464.
- 5,6-epoxytetraene + H2O <=> lipoxin A4 in the peroxisome. MAR01028 (EC 3.3.2.9, 3.3.2.10), encoded by EPHX2 or EPHX1. PMID 9870464, 11323741.
- arachidonate + H+ + NADPH + O2 => 15(R)-HETE + H2O + NADP+ in the peroxisome. MAR00996 (EC 1.14.99.1), encoded by PTGS2 or PTGS1.
- 15(R)-HETE + O2 => (5S,6S)-epoxy-(15R)-hydroxy-ETE + H2O in the peroxisome. MAR00999 (EC 1.13.11.34), encoded by ALOX5. PMID 11323741, 11323741, 9870464.
- (5S,6S)-epoxy-(15R)-hydroxy-ETE + H2O <=> 15-epi-lipoxin A4 in the peroxisome. MAR01003 (EC 3.3.2.9, 3.3.2.10), encoded by EPHX2 or EPHX1. PMID 11323741, 9870464, 11323741.
- (5S,6S)-epoxy-(15R)-hydroxy-ETE + H2O <=> 15-epi-lipoxin B4 in the peroxisome. MAR01007 (EC 3.3.2.9, 3.3.2.10), encoded by EPHX2 or EPHX1. PMID 11323741, 11323741, 9870464.
- arachidonate + O2 => 12(S)-HPETE in the peroxisome. MAR01034 (EC 1.13.11.31), encoded by ALOX12.
- 12(S)-HPETE <=> hepoxilin A3 in the peroxisome. MAR01048 (EC 1.11.1.9), encoded by GPX7 or PRDX6 or GPX8 or GPX4 or GPX2 or GPX6 or GPX3 or GPX5 or GPX1. PMID 9837935, 3942774, 2377602, 10224163.
- GSH + hepoxilin A3 <=> hepoxilin A3-c in the peroxisome. MAR01054 (EC 2.5.1.18), encoded by MGST1 or GSTO2 or GSTP1 or MGST2 or GSTT2 or GSTZ1 or GSTT2B or GSTM1 or GSTM5 or GSTM3 or MGST3 or PTGES or GSTO1 or HPGDS or GSTM4 or GSTA4 or GSTA3 or GSTA5 or GSTK1 or GSTM2 or GSTA1 or GSTA2. PMID 9755286.
- H2O + hepoxilin A3 <=> trioxilin A3 in the peroxisome. MAR01058 (EC 3.3.2.9, 3.3.2.10), encoded by EPHX2 or EPHX1. PMID 3942774.

Subsystem: Arachidonic acid metabolism